ST32123_grampos_2022gapclosed (jeremymchacon/comets_protocols): genome-scale metabolic model of an organism or community that the file does not name
File ST32123_grampos_2022gapclosed.xml in the GitHub repository jeremymchacon/comets_protocols.

The model has 2268 reactions, 1468 metabolites and 1598 genes. Metabolites by compartment: cytosol 962, extracellular space 262, periplasm 244.
The model file names no subsystems; reactions are grouped by the subsystem or pathway that their identifiers have in BiGG, VMH, KEGG or MetaCyc, so a group may be only a fragment of its pathway.

Subsystems (reactions, genes):
- Exchange and demand reactions: 262, 0
- Transport, Inner Membrane: 197, 197
- Transport: 153, 221
- Cofactor and Prosthetic Group Biosynthesis: 142, 155
- Alternate Carbon Metabolism: 125, 156
- Transport, Outer Membrane Porin: 119, 3
- Cell Envelope Biosynthesis: 115, 53
- Nucleotide Salvage Pathway: 113, 102
- Glycerophospholipid metabolism: 89, 24
- Membrane Lipid Metabolism: 57, 44
- Transport, extracellular: 53, 51
- Oxidative Phosphorylation: 49, 82
- Arginine and proline metabolism: 41, 45
- Inorganic Ion Transport and Metabolism: 37, 61
- Murein Recycling: 25, 21
- Reactions with no subsystem: 24, 19
- Transport, Outer Membrane: 23, 2
- Purine and Pyrimidine Biosynthesis: 22, 30
- Glycolysis / Gluconeogenesis: 22, 45
- Fatty acid synthesis: 21, 10
- Valine, leucine, and isoleucine metabolism: 20, 23
- Aromatic Compound degradation: 20, 17
- Methionine Metabolism: 20, 19
- Tyrosine, Tryptophan, and Phenylalanine Metabolism: 20, 28
- Carbohydrates and related molecules: 19, 11
- Fatty Acid Metabolism: 18, 17
- Lipids: 16, 11
- Histidine metabolism: 16, 20
- Pyruvate metabolism: 13, 18
- Citric Acid Cycle: 13, 26
- Cysteine Metabolism: 13, 23
- Threonine and Lysine Metabolism: 13, 23
- Aromatic Compounds Degradation, B Ketoadipate pathway: 12, 13
- Murein Biosynthesis: 12, 7
- Nitrogen metabolism: 12, 14
- Folate Metabolism: 12, 16
- Amino acids and related molecules: 11, 9
- Vitamins and Cofactor Biosynthesis: 10, 8
- Glycine and Serine Metabolism: 10, 17
- Pentose phosphate pathway: 10, 17
- Energy Metabolism: 10, 11
- Membrane Metabolism: 10, 2
- Redox Metabolism: 8, 13
- Phosphate and sulfur: 8, 2
- Cell wall: 8, 6
- 4 hydroxyphenylacetate catabolism: 7, 7
- Tyrosine metabolism: 7, 7
- Valine, leucine and isoleucine degradation: 7, 9
- Central Metabolism: 7, 14
- Mannan Metabolism: 7, 1
- Glutamate metabolism: 7, 13
- Nucleotides and nucleic acids: 6, 4
- Alanine and Aspartate Metabolism: 6, 13
- Lysine metabolism: 6, 6
- Anaplerotic Reactions: 6, 8
- Sulfur metabolism: 5, 5
- Methylglyoxal Metabolism: 5, 10
- Other Amino Acid Metabolism: 5, 7
- Starch and sucrose metabolism: 5, 5
- Fatty Acid Degradation: 4, 8
- Butanoate metabolism: 4, 7
- TCA cycle: 4, 6
- ATP-driven transport: 4, 12
- Glycine, serine and threonine metabolism: 4, 8
- Membrane bioenergetics: 4, 6
- Polyprenyl Metabolism: 4, 1
- Pyrimidine metabolism: 4, 3
- Fatty acid activation: 4, 6
- Galactose metabolism: 4, 3
- Xylan Metabolism: 4, 2
- Glyoxylate Metabolism: 4, 4
- Glycine, serine, alanine, and threonine metabolism: 4, 8
- Glycolysis: 3, 2
- Aromatic Acid Breakdown: 3, 3
- Riboflavin metabolism: 3, 3
- Propanoate metabolism: 3, 14
- Nucleotide Metabolism: 3, 3
- Amino Acid Metabolism: 3, 6
- Glycerolipid metabolism: 3, 6
- Fructose and mannose metabolism: 3, 7
- Respiratory chain: 3, 4
- Nucleotides: 2, 4
- Purine synthesis: 2, 1
- Coenzymes and prosthetic groups: 2, 2
- Purine metabolism: 2, 2
- Secondary transporters: 2, 0
- Folate biosynthesis: 2, 2
- Glucan Metabolism: 2, 3
- Glyoxylate and dicarboxylate metabolism: 2, 5
- Glutathione metabolism: 2, 2
- Channel-type facilitator: 2, 5
- Laminarine Metabolism: 2, 3
- Photosynthesis: 2, 2
- Mannitol Metabolism: 2, 1
- Sugar Metabolism: 2, 2
- Biomass and maintenance functions: 2, 3
- Gluconeogenesis: 2, 3
- Respiration: 2, 2
- Ubiquinone and other terpenoid-quinone biosynthesis: 1, 0
- Benzoate degradation: 1, 2
- Urea cycle and metabolism of amino groups: 1, 1
- Aminosugars metabolism: 1, 1
- Carbohydrate Metabolism: 1, 1
- Alternate Carbon, Butanediol Metabolism: 1, 3
- Transport of unknown mechanism: 1, 0
- Thiamine metabolism: 1, 1
- Purine metabolism (De novo): 1, 1
- IMP Biosynthesis: 1, 3
- Ubiquinone Biosynthesis: 1, 1
- Alternate Carbon and Nitrogen source, Amines and Polyamines Metabolism: 1, 2
- Methanogenesis: 1, 3
- UTP/CTP de novo Synthesis: 1, 1
- Phenylacetyl-CoA pathway: 1, 2
- Methane metabolism: 1, 8
- Wood Ljungadhl Pathway: 1, 1
- Teichoic acid biosynthesis: 1, 1
- One carbon pool by folate: 1, 1
- Putative Transporters: 1, 0
- Terpenoid backbone biosynthesis: 1, 1
- Fatty acid elongation: 1, 4
- Anaplerotic Pathway: 1, 1
- Inositol phosphate metabolism: 1, 2
- 1 2 Propanediol Catabolism: 1, 1
- Inositol Metabolism: 1, 2
- Oxidoreduction of electron transfer metabolites: 1, 4
- NAD Metabolism: 1, 1
- Nicotinate and nicotinamide metabolism: 1, 1
- Other: 1, 0
- Nitrite metabolism: 1, 1
- ORN transport: 1, 2
- Phenylalanine metabolism: 1, 8
- CoA Biosynthesis: 1, 1
- Vitamin B6 metabolism: 1, 1
- Pyridoxine Metabolism: 1, 1
- Alternate Carbon source: 1, 0
- Cofactor Metabolism: 1, 1
- Alanine, aspartate and glutamate metabolism: 1, 1
- Lipopolysaccharide biosynthesis: 1, 0
- Cofactor and Prosthetic Group Metabolism: 1, 6
- Tryptophan metabolism: 1, 4
- Aminosugar metabolism: 1, 1
- UREA CYCLE: 1, 9
- Aromatic Compounds Degradation, Toluene Pathway: 1, 1
- SUC transport: 1, 0

Biomass reaction Biomass reaction: 0.0002165 10-Formyltetrahydrofolate + 0.498716 L-Alanine + 0.0002165 S-Adenosyl-L-methionine + 0.28717 L-Arginine + 0.234029 L-Asparagine + 0.234029 L-Aspartate + 52.5472 ATP + 0.00505328 Calcium + 0.00505328 Chloride + 0.00055921 Coenzyme A + 9.70851e-05 Co2+ + 0.129616 CTP + 0.000688333 Cu2+ + 0.0889105 L-Cysteine + 0.0254033 DATP + 0.0262295 DCTP + 0.0262295 DGTP + 0.0254033 DTTP + 0.0002165 Flavin adenine dinucleotide oxidized + 0.00651927 Fe2+ + 0.00758041 Fe3+ + 0.255489 L-Glutamine + 0.255489 L-Glutamate + 0.59478 Glycine + 0.000970851 Glycerol teichoic acid n45 unlinked unsubstituted + 0.000970851 Glycerol teichoic acid n45 unlinked D ala substituted + 0.000970851 Glycerol teichoic acid n45 unlinked glucose substituted + 0.208826 GTP + 47.1848 H2O + 0.0919765 L-Histidine + 0.28206 L-Isoleucine + 0.189503 Potassium + 0.437399 L-Leucine + 4.85426e-05 Lipoteichoic acid n24 linked glucose substituted + 4.85426e-05 Lipoteichoic acid n24 linked N acetyl D glucosamine + 4.85426e-05 Lipoteichoic acid n24 linked D alanine substituted + 4.85426e-05 Lipoteichoic acid n24 linked unsubstituted + 0.333158 L-Lysine + 0.149206 L-Methionine + 0.00842213 Magnesium + 0.0002165 5,10-Methylenetetrahydrofolate + 0.000670858 Mn2+ + 9.70851e-05 Menaquinol 8 + 0.00177763 Nicotinamide adenine dinucleotide + 0.00043397 Nicotinamide adenine dinucleotide phosphate + 0.00970851 Peptidoglycan subunit of Bacillus subtilis + 0.179865 L-Phenylalanine + 0.214611 L-Proline + 0.0002165 Pyridoxal 5'-phosphate + 0.0002165 Riboflavin + 0.209502 L-Serine + 0.00421155 Sulfate + 0.0002165 5,6,7,8-Tetrahydrofolate + 0.0002165 Thiamine diphosphate + 0.246292 L-Threonine + 0.0551861 L-Tryptophan + 0.133876 L-Tyrosine + 0.139904 UTP + 0.410827 L-Valine + 0.00033106 Zinc => 52.3774 ADP + 52.3774 H+ + 52.3732 Phosphate + 0.751345 Diphosphate